One subsystem of Fischerella-sp-NIES-3754 (paromita98/RECONSTRUCTION-OF-GENOME-SCALE-METABOLIC-MODEL), a genome-scale metabolic model of an organism or community that the file does not name: 5 reactions and 2 genes.

1. ATP:sulfate adenylyltransferase, EC 2.7.7.4
   ATP + Sulfate ⇌ PPi + APS  (cytosol)
   Genes: NZ_AP017305_1_4922326_4921208

2. AMP,sulfite:thioredoxin-disulfide oxidoreductase(adenosine-5'-phosphosulfate-forming), EC 1.8.4.10
   APS + trdrd → H+ + AMP + Sulfite + trdox  (cytosol)

3. hydrogen-sulfide:NADP+ oxidoreductase, EC 1.8.1.2
   3 H+ + 3 NADPH + Sulfite → 3 H2O + 3 NADP + H2S  (cytosol)
   Genes: NZ_AP017305_1_4868583_4870262

4. Hydrogen selenide:NADP+ oxidoreductase, EC 1.8.1.2
   3 H2O + 4 NADP + Selenide ⇌ 2 H+ + 4 NADPH + Selenite  (cytosol)
   Genes: NZ_AP017305_1_4868583_4870262

5. ATP:selenate adenylyltransferase, EC 2.7.7.4
   ATP + Selenate → PPi + H+ + Adenylylselenate  (cytosol)
   Genes: NZ_AP017305_1_4922326_4921208

Subsystem: assimilatory sulfate reduction III